AGORA2 Escherichia coli O104 H4 str ON2010: Geraniol degradation
Organism: Escherichia coli O104 H4 str ON2010
4 reactions and 9 genes.

- Geranyl diphosphate + H2O <-> (3R)-Linalool + Diphosphate in the cytosol. geranyl-diphosphate diphosphate-lyase [(3R)-linalool-forming], encoded by O77_RS0105565 or WP_001386685.1.
- H2O + NAD+ + trans-Citral <-> Geranic acid + 2 H+ + NADH in the cytosol. geranial:NAD+ oxidoreductase, encoded by WP_001289162.1 or WP_000799956.1 or O77_RS0119490.
- 3-Hydroxy-5-methylhex-4-enoyl-CoA + NAD+ <-> 5-Methyl-3-oxo-4-hexenoyl-CoA + H+ + NADH in the cytosol. 3-hydroxy-5-methylhex-4-enoyl-CoA:NAD+ oxidoreductase, encoded by O77_RS0113235 or O77_RS0121800.
- 3-Hydroxy-3-(4-methylpent-3-en-1-yl)glutaryl-CoA <-> 7-Methyl-3-oxo-6-octenoyl-CoA + Acetate in the cytosol. 3-hydroxy-3-(4-methylpent-3-en-1-yl)glutaryl-CoA acetate-lyase, encoded by O77_RS0118525 or WP_000224714.1.

Genes: O77_RS0105565, WP_001386685.1, WP_001289162.1, WP_000799956.1, O77_RS0119490, O77_RS0113235, O77_RS0121800, O77_RS0118525, WP_000224714.1